Path2Models BMID000000141213: Thiamine metabolism
Organism: Mycoplasma pneumoniae 309
3 reactions and 2 genes.
The model assigns no subsystems; reactions are grouped by the KEGG pathway of their KEGG reaction, so a group may be only a fragment of its pathway. Arrows are two-way because the pipeline did not curate directions.

reaction | equation | compartment | EC | gene rule | PMID
MNXR48815_i: L-cysteine:[ThiI] sulfurtransferase | L-cysteine zwitterion + [Enzyme]-cysteine <=> L-alanine zwitterion + [Enzyme]-S-sulfanylcysteine | intracellular | 2.8.1.7 | MPNA4870 | -
MNXR17315_i: R07461 | [Enzyme]-S-sulfanylcysteine + C15813 <=> C15814 | intracellular | - | MPNA5500 | -
MNXR1819_i: 1-Deoxy-D-xylulose-5-phosphate pyruvate-lyase (carboxylating) | H(+) + pyruvate + D-glyceraldehyde 3-phosphate <=> CO(2) + 1-deoxy-D-xylulose 5-phosphate(2-) | intracellular | 2.2.1.7 | - | -

Genes: MPNA5500, MPNA4870